376_genome (pavan-kumar-s/community_modelling): beta-alanine biosynthesis II
Organism: an organism or community that the file does not name
3 reactions and 1 gene.

- ATP + CoA + Propionate => H+ + AMP + PPi + Propionyl-CoA in the cytosol. Propanoate:CoA ligase (AMP-forming) (EC 6.2.1.17), encoded by NODE_1_1342988_1341354.
- ATP + Propionate => PPi + Propionyladenylate in the cytosol. ATP:propanoate adenylyltransferase (EC 6.2.1.17), encoded by NODE_1_1342988_1341354.
- CoA + Propionyladenylate => H+ + AMP + Propionyl-CoA in the cytosol. Propionyladenylate:CoA propionyltransferase (EC 6.2.1.17), encoded by NODE_1_1342988_1341354.